Xenobiotics metabolism in Enterococcus faecium ATCC 8459
Subsystem of AGORA2 Enterococcus faecium ATCC 8459, a genome-scale metabolic model of Enterococcus faecium ATCC 8459, version 2.01. It holds 35 reactions and 35 genes.

- Aldophosphamide + proton + Nicotinamide adenine dinucleotide - reduced ⇌ Alcophosphamide + Nicotinamide adenine dinucleotide in the cytosol. alcophosphamide:NAD+ oxidoreductase, encoded by WP_002300139.1 or E6A31_RS02965 or E6A31_RS00955 or I581_RS05130 or WP_002287572.1 or I581_RS10990.
- Water + Nicotinamide adenine dinucleotide + o-Formylbenzoic acid ⇌ 2 proton + Nicotinamide adenine dinucleotide - reduced + Phthalate in the cytosol. 2-carboxybenzaldehyde dehydrogenase, encoded by I581_RS04070 or E6A31_RS02070.
- proton + 2,3,5-Trichloro-cis,cis-muconate ⇌ Hydrochloric Acid + 2,5-Dichloro-carboxymethylenebut-2-en-4-olide in the cytosol. 2-chloro-2,5-dihydro-5-oxofuran-2-acetate lyase, encoded by WP_025480603.1 or WP_002316086.1 or WP_002333268.1.
- 3-Chloro-cis,cis-muconate + proton ⇌ Hydrochloric Acid + 4-Carboxymethylenebut-2-en-4-olide in the cytosol. 3-Chloro-cis,cis-muconate cycloisomerisation, encoded by WP_002316086.1 or WP_002333268.1 or WP_025480603.1.
- Hydrochloric Acid + trans-2-Chlorodienelactone ⇌ 2,5-Dichloro-cis,cis-muconate + proton in the cytosol. 2,5-Dichloro-cis,cis-muconate synthase, encoded by WP_025480603.1 or WP_002333268.1 or WP_002316086.1.
- Dichloromethane + Water ⇌ 2 Hydrochloric Acid + formaldehyde in the cytosol. Dichloromethane chloride-lyase (chloride-hydrolysing), encoded by E6A31_RS11670 or I581_RS11660.
- formaldehyde + Mycothiol + Nicotinamide adenine dinucleotide ⇌ proton + Nicotinamide adenine dinucleotide - reduced + S-Formylmycothiol in the cytosol. formaldehyde:NAD+ oxidoreductase (mycothiol-formylating), encoded by I581_RS04070 or E6A31_RS02070.
- cis-3-Chloro-2-propene-1-ol + Nicotinamide adenine dinucleotide ⇌ cis-3-Chloroallyl aldehyde + proton + Nicotinamide adenine dinucleotide - reduced in the cytosol. cis-3-Chloro-2-propene-1-ol:NAD+ oxidoreductase, encoded by I581_RS05130 or E6A31_RS00955 or WP_002287572.1 or I581_RS10990 or E6A31_RS02965 or WP_002300139.1.
- Cyclopropylmelamine + Water + proton ⇌ N-Cyclopropylammeline + Ammonium in the cytosol. Cyromazine hydrolase, encoded by I581_RS14180.
- N-Cyclopropylammeline + Water + proton ⇌ N-Cyclopropylammelide + Ammonium in the cytosol. N-Cyclopropylammeline Hydrolase, encoded by I581_RS14180.
- N-Cyclopropylammelide + Water + proton ⇌ Cyanuric acid + Cyclopropylamine in the cytosol. N-Cyclopropylammelide Hydrolase, encoded by I581_RS14180.
- 2,3-Dihydroxybenzoate ⇌ Catechol + Carbon dioxide in the cytosol. 2,3-Dihydroxybenzoate carboxy-lyase, encoded by budA.
- 5,6-Dihydro-5-fluorouracil + Water ⇌ alpha-Fluoro-beta-ureidopropionic acid + proton in the cytosol. 5,6-dihydro-5-fluorouracil amidohydrolase, encoded by I581_RS13470.
- 5-Deoxy-5-fluorocytidine + Water + proton ⇌ 5-Deoxy-5-fluorouridine + Ammonium in the cytosol. 5-deoxy-5-fluorocytidine aminohydrolase, encoded by I581_RS10060.
- N-Formimino-L-aspartate ⇌ Water + Imidazolone acetate in the cytosol. N-Formimino-L-aspartate hydroxylase, encoded by I581_RS16215.
- 2-Fluoro-cis,cis-muconate + proton ⇌ 5-Fluoromuconolactone in the cytosol. 5-fluoromuconolactone lyase (decyclizing), encoded by WP_002333268.1 or WP_002316086.1 or WP_025480603.1.
- 5-Fluorouracil + proton + 5-Phospho-alpha-D-ribose 1-diphosphate ⇌ 5-Fluorouridine monophosphate + Diphosphate in the cytosol. 5-fluorouridine monophosphate:diphosphate phospho-alpha-D-ribosyl-transferase, encoded by I581_RS14015 or WP_002288013.1.
- epsilon-Caprolactam + Water ⇌ 6-Aminohexanoate in the cytosol. 2-Hydroxy-cyclohexan-1-one amidohydrolase, encoded by I581_RS16215.
- Chloral Hydrate + proton + Nicotinamide adenine dinucleotide - reduced → Trichloroethanol + Water + Nicotinamide adenine dinucleotide in the cytosol. Trichloroethanol:NAD+ Oxidoreductase (EC 1.1.1.1), encoded by WP_002287572.1 or I581_RS10990 or I581_RS05130 or E6A31_RS00955 or E6A31_RS02965 or WP_002300139.1. KEGG R07105.
- 2-Hydroxy-4-hydroxymethyl-benzaldehyde + Water + Nicotinamide adenine dinucleotide ⇌ 4-Hydroxymethylsalicylate + 2 proton + Nicotinamide adenine dinucleotide - reduced in the cytosol. 4-Hydroxymethylsalicylaldehyde: NAD+ Oxidoreductase, encoded by E6A31_RS02070 or I581_RS04070.
- 1-Hydroxy-2-naphthaldehyde + Water + Nicotinamide adenine dinucleotide ⇌ 1-Hydroxy-2-naphthoate + 2 proton + Nicotinamide adenine dinucleotide - reduced in the cytosol. 1-Hydroxy-2-naphthaldehyde: NAD+ Oxidoreductase, encoded by I581_RS04070 or E6A31_RS02070.
- 4-Hydroxy-5-phenyltetrahydro-1,3-oxazin-2-one + Nicotinamide adenine dinucleotide ⇌ 5-Phenyl-1,3-oxazinane-2,4-dione + proton + Nicotinamide adenine dinucleotide - reduced in the cytosol. 4-hydroxy-5-phenyltetrahydro-1,3-oxazin-2-one:NAD+ oxidoreductase, encoded by E6A31_RS02965 or I581_RS05130 or E6A31_RS00955 or I581_RS10990 or WP_002287572.1 or WP_002300139.1.
- ATP + Deoxy-5-methylcytidylate ⇌ 5-Methyldeoxycytidine diphosphate + ADP in the cytosol. ATP:5-methyldeoxycytidine-5-phosphate phosphotransferase, encoded by pyrH.
- Water + 2-Hydroxy-3-methylbenzaldehyde + Nicotinamide adenine dinucleotide ⇌ 3-Methylsalicylate + 2 proton + Nicotinamide adenine dinucleotide - reduced in the cytosol. 3-Methylsalicylaldehyde: NAD+ Oxidoreductase, encoded by I581_RS04070 or E6A31_RS02070.
- 1-Naphthaldehyde + Water + Nicotinamide adenine dinucleotide ⇌ alpha-Naphthoic acid + 2 proton + Nicotinamide adenine dinucleotide - reduced in the cytosol. 1-Naphthaldehyde: NAD+ Oxidoreductase, encoded by E6A31_RS02070 or I581_RS04070.
- 2-Naphthaldehyde + Water + Nicotinamide adenine dinucleotide ⇌ beta-Naphthoic acid + 2 proton + Nicotinamide adenine dinucleotide - reduced in the cytosol. 2-Naphthaldehyde: NAD+ Oxidoreductase, encoded by I581_RS04070 or E6A31_RS02070.
- Water + Penicillin ⇌ proton + Penicilloic acid in the cytosol. Penicillin hydrolase, encoded by I581_RS13470.
- Water + Penicillin G → Benzylpenicilloic acid + proton in the cytosol. Penicillin G Hydrolase, encoded by I581_RS13470.
- Water + Paraoxon ⇌ 4-nitrophenolate + Diethylphosphoric acid + proton in the cytosol. Paraoxon Hydrolase, encoded by WP_010738808.1 or I581_RS07700.
- Water + Parathion ⇌ 4-nitrophenolate + Diethylthiophosphoric acid + proton in the cytosol. Parathion Hydrolase, encoded by I581_RS07700 or WP_010738808.1.
- 2-Phenyl-1,3-propanediol monocarbamate + Nicotinamide adenine dinucleotide ⇌ 3-Carbamoyl-2-phenylpropionaldehyde + proton + Nicotinamide adenine dinucleotide - reduced in the cytosol. 2-phenyl-1,3-propanediol monocarbamate:NAD+ oxidoreductase, encoded by E6A31_RS02965 or I581_RS05130 or E6A31_RS00955 or WP_002287572.1 or I581_RS10990 or WP_002300139.1.
- ATP + Streptomycin ⇌ ADP + Streptomycin 6-phosphate in the cytosol. ATP:streptomycin 6-phosphotransferase, encoded by I581_RS05020 or I581_RS04160 or WP_002322895.1 or I581_RS09655 or E6A31_RS01965.
- Nicotinamide adenine dinucleotide + trans-3-Chloro-2-propene-1-ol ⇌ proton + Nicotinamide adenine dinucleotide - reduced + trans-3-Chloroallyl aldehyde in the cytosol. trans-3-Chloro-2-propene-1-ol:NAD+ oxidoreductase, encoded by WP_002300139.1 or E6A31_RS02965 or I581_RS05130 or E6A31_RS00955 or WP_002287572.1 or I581_RS10990.
- 6-Thioinosine 5-monophosphate + Water + Nicotinamide adenine dinucleotide ⇌ 6-Thioxanthine 5-monophosphate + proton + Nicotinamide adenine dinucleotide - reduced in the cytosol. 6-thioinosine 5-monophosphate:NAD+ oxidoreductase, encoded by guaB.
- ATP + Viomycin ⇌ ADP + proton + O-Phosphoviomycin in the cytosol. ATP:viomycin O-phosphotransferase, encoded by WP_002300651.1 or WP_002294549.1 or E6A31_RS04595 or WP_002328522.1 or I581_RS08560 or WP_002295235.1.

Genes: WP_002300139.1, E6A31_RS02965, E6A31_RS00955, I581_RS05130, WP_002287572.1, I581_RS10990, I581_RS04070, E6A31_RS02070, WP_025480603.1, WP_002316086.1, WP_002333268.1, I581_RS14180, E6A31_RS11670, I581_RS11660, budA, I581_RS13470, I581_RS10060, I581_RS16215, I581_RS14015, WP_002288013.1, pyrH, WP_010738808.1, I581_RS07700, I581_RS05020, I581_RS04160, WP_002322895.1, I581_RS09655, E6A31_RS01965, guaB, WP_002300651.1, WP_002294549.1, E6A31_RS04595, WP_002328522.1, I581_RS08560, WP_002295235.1